Glycerophospholipid metabolism in Staphylococcus aureus KLT6 (part 2 of 2)
Subsystem of AGORA2 Staphylococcus aureus KLT6, a genome-scale metabolic model of Staphylococcus aureus KLT6, version 2.01. It holds 158 reactions and 22 genes.

- 1-isopentadecanoyl-sn-glycerol 3-phosphate (13-methyl-tetradecanoyl, iso-C15) + fa3coa,Iso-C15:0 CoA Isopentadecanoyl-CoA → CoA + H+ + 1,2-diisopentadecanoyl-sn-glycerol 3-phosphate (13-methyl-tetradecanoyl, iso-C15) in the cytosol. isopentadecanoyl-1-acylglycerol-3-phosphate O-acyltransferase (EC 2.3.1.51), encoded by H059_RS1000000217705.
- CTP + H+ + 1,2-diisopentadecanoyl-sn-glycerol 3-phosphate (13-methyl-tetradecanoyl, iso-C15) → CDP-1,2-diisopentadecanoylglycerol (13-methyl-tetradecanoyl, iso-C15) + Diphosphate in the cytosol. isopentadecanoyl-phosphatidate cytidylyltransferase (EC 2.7.7.41), encoded by H059_RS1000000215325.
- CDP-1,2-diisopentadecanoylglycerol (13-methyl-tetradecanoyl, iso-C15) + Glycerol 3-phosphate → CMP + H+ + Phosphatidylglycerophosphate (13-methyltetradecanoyl, iso-C15) in the cytosol. isopentadecanoyl-CDPdiacylglycerolsn-glycerol-3-phosphate 3-phosphatidyltransferase (EC 2.7.8.5), encoded by H059_RS1000000215435.
- Glycerol 3-phosphate + H+ + fa6coa,Iso-C16:0 CoA Isohexadecanoyl-CoA → 1-isohexadecanoyl-sn-glycerol 3-phosphate (14-methyl-pentadecanoyl, iso-C16) + CoA in the cytosol. isohexadecanoyl-glycerol-3-phosphate O-acyltransferase (EC 2.3.1.15), encoded by H059_RS1000000215800 and H059_RS1000000215150.
- 1-isohexadecanoyl-sn-glycerol 3-phosphate (14-methyl-pentadecanoyl, iso-C16) + fa6coa,Iso-C16:0 CoA Isohexadecanoyl-CoA → CoA + H+ + 1,2-diisohexadecanoyl-sn-glycerol 3-phosphate (14-methyl-pentadecanoyl, iso-C16) in the cytosol. isohexadecanoyl-1-acylglycerol-3-phosphate O-acyltransferase (EC 2.3.1.51), encoded by H059_RS1000000217705.
- CTP + H+ + 1,2-diisohexadecanoyl-sn-glycerol 3-phosphate (14-methyl-pentadecanoyl, iso-C16) → CDP-1,2-diisohexadecanoylglycerol (14-methyl-pentadecanoyl, iso-C16) + Diphosphate in the cytosol. isohexadecanoyl-phosphatidate cytidylyltransferase (EC 2.7.7.41), encoded by H059_RS1000000215325.
- CDP-1,2-diisohexadecanoylglycerol (14-methyl-pentadecanoyl, iso-C16) + Glycerol 3-phosphate → CMP + H+ + Phosphatidylglycerophosphate (14-methylpentadecanoyl, iso-C16) in the cytosol. isohexadecanoyl-CDPdiacylglycerolsn-glycerol-3-phosphate 3-phosphatidyltransferase (EC 2.7.8.5), encoded by H059_RS1000000215435.
- Glycerol 3-phosphate + fa11coa, Iso-C17:0 CoA Isoheptadecanoyl-CoA → 1-isoheptadecanoyl-sn-glycerol 3-phosphate (15-methyl-hexadecanoyl, iso-C17) + CoA in the cytosol. isoheptadecanoyl-glycerol-3-phosphate O-acyltransferase (EC 2.3.1.15), encoded by H059_RS1000000215150 and H059_RS1000000215800.
- 1-isoheptadecanoyl-sn-glycerol 3-phosphate (15-methyl-hexadecanoyl, iso-C17) + fa11coa, Iso-C17:0 CoA Isoheptadecanoyl-CoA → CoA + 1,2-diisoheptadecanoyl-sn-glycerol 3-phosphate (15-methyl-hexadecanoyl, iso-C17) in the cytosol. isoheptadecanoyl-1-acylglycerol-3-phosphate O-acyltransferase (EC 2.3.1.51), encoded by H059_RS1000000217705.
- CTP + H+ + 1,2-diisoheptadecanoyl-sn-glycerol 3-phosphate (15-methyl-hexadecanoyl, iso-C17) → CDP-1,2-diisoheptadecanoylglycerol (15-methyl-hexadecanoyl, iso-C17) + Diphosphate in the cytosol. isoheptadecanoyl-phosphatidate cytidylyltransferase (EC 2.7.7.41), encoded by H059_RS1000000215325.
- CDP-1,2-diisoheptadecanoylglycerol (15-methyl-hexadecanoyl, iso-C17) + Glycerol 3-phosphate → CMP + H+ + Phosphatidylglycerophosphate (15-methyl-hexadecanoyl, iso-C17) in the cytosol. isoheptadecanoyl-CDPdiacylglycerolsn-glycerol-3-phosphate 3-phosphatidyltransferase (EC 2.7.8.5), encoded by H059_RS1000000215435.
- H2O + Phosphatidylglycerophosphate (15-methyl-hexadecanoyl, iso-C17) → Phosphatidylglycerol (15-methyl-hexadecanoyl, iso-C17) + phosphate in the cytosol. isoheptadecanoyl-Phosphatidylglycerophosphate phosphohydrolase (EC 3.1.3.27), no gene assigned.
- CDP-1,2-diisoheptadecanoylglycerol (15-methyl-hexadecanoyl, iso-C17) + L-serine → CMP + H+ + Phosphatidylserine (15-methyl-hexadecanoyl, iso-C17) in the cytosol. isoheptadecanoyl-CDPdiacylglycerol-serine O-phosphatidyltransferase (EC 2.7.8.8), no gene assigned.
- H+ + Phosphatidylserine (15-methyl-hexadecanoyl, iso-C17) → CO2 + Phosphatidylethanolamine (15-methyl-hexadecanoyl, iso-C17) in the cytosol. isoheptadecanoyl-phosphatidylserine decarboxylase (EC 4.1.1.65), no gene assigned.
- CTP + Glycerol 3-phosphate + H+ → CDPglycerol + Diphosphate in the cytosol. glycerol-3-phosphate cytidylyltransferase (EC 2.7.7.39), encoded by H059_RS1000000212540.
- Glycerol 3-phosphate + NAD+ ⇌ Dihydroxyacetone phosphate + H+ + NADH in the cytosol. Glycerol-3-Phosphate Dehydrogenase (NAD) (EC 1.1.1.94), encoded by H059_RS1000000216430.
- Dihydroxyacetone phosphate + H2O → glycerone + phosphate in the cytosol. Alkaline Phosphatase (EC 3.1.3.1), encoded by H059_RS1000000221935.
- Glycerol 3-phosphate + NADP+ → Dihydroxyacetone phosphate + H+ + NADPH in the cytosol. glycerol-3-phosphate dehydrogenase (NADP) (EC 1.1.1.94), encoded by H059_RS1000000216430.
- Glycerol 3-phosphate + Ubiquinone-8 → Dihydroxyacetone phosphate + Ubiquinol-8 in the cytosol. glycerol-3-phosphate dehydrogenase (ubiquinone-8) (EC 1.1.99.5), encoded by H059_RS1000000215520.
- Glycerol 3-phosphate + Menaquinone 8 → Dihydroxyacetone phosphate + Menaquinol 8 in the cytosol. glycerol-3-phosphate dehydrogenase (menaquinone-8) (EC 1.1.99.5), encoded by H059_RS1000000215520.
- 2-Demethylmenaquinone 8 + Glycerol 3-phosphate → 2-Demethylmenaquinol 8 + Dihydroxyacetone phosphate in the cytosol. glycerol-3-phosphate dehydrogenase (demethylmenaquinone-8) (EC 1.1.99.5), encoded by H059_RS1000000215520.
- FAD + Glycerol 3-phosphate → Dihydroxyacetone phosphate + FADH2 in the cytosol. glycerol 3 phosphate dehydrogenase FAD irreversible, encoded by H059_RS1000000215520.
- CDP-1,2-dioctadecanoylglycerol + L-serine → CMP + H+ + phosphatidylserine (dioctadecanoyl, n-C18:0) in the cytosol. Phosphatidylserine syntase (n-C18:0) (EC 2.7.8.8), no gene assigned.
- H+ + phosphatidylserine (dioctadecanoyl, n-C18:0) → CO2 + phosphatidylethanolamine (dioctadecanoyl, n-C18:0) in the cytosol. Phosphatidylserine decarboxylase (n-C18:0) (EC 4.1.1.65), no gene assigned.
- 1,2-Dianteisopentadecanoyl-sn-glycerol + UDPglucose ⇌ H+ + Monoglucosyl-1,2 dianteisopentadecanoylglycerol + UDP in the cytosol. anteisopentadecanoyl-UDP-glucosyltransferase (monoglucosyl), encoded by H059_RS1000000214080.
- Monoglucosyl-1,2 dianteisopentadecanoylglycerol + UDPglucose ⇌ Diglucosyl-1,2 dianteisopentadecanoylglycerol + H+ + UDP in the cytosol. anteisopentadecanoyl-UDP-glucosyltransferase (diglucosyl), encoded by H059_RS1000000214080.
- Acetyl-CoA + H2O + 2,3,4,5-Tetrahydrodipicolinate ⇌ N Acetyl L 2 amino 6 oxopimelate + CoA in the cytosol. apolipoprotein N acyl transferase (EC 2.3.1.-), encoded by 1283278.3.906.peg.
- ATP + CoA + Pimelate → AMP + Pimeloyl-CoA + Diphosphate in the cytosol. 6-carboxyhexanoate-CoA ligase (EC 6.2.1.14), no gene assigned.
- 1,2-Diacyl-sn-glycerol (didodecanoyl, n-C12:0) + ATP → ADP + H+ + 1,2-didodecanoyl-sn-glycerol 3-phosphate in the cytosol. diacylglycerol kinase (n-C12:0) (EC 2.7.1.107), encoded by H059_RS1000000216930.
- 1,2-Diacyl-sn-glycerol (ditetradecanoyl, n-C14:0) + ATP → ADP + H+ + 1,2-ditetradecanoyl-sn-glycerol 3-phosphate in the cytosol. diacylglycerol kinase (n-C14:0) (EC 2.7.1.107), encoded by H059_RS1000000216930.
- 1,2-Diacyl-sn-glycerol (ditetradec-7-enoyl, n-C14:1) + ATP → ADP + H+ + 1,2-ditetradec-7-enoyl-sn-glycerol 3-phosphate in the cytosol. diacylglycerol kinase (n-C14:1) (EC 2.7.1.107), encoded by H059_RS1000000216930.
- 1,2-Diacyl-sn-glycerol (dihexadecanoyl, n-C16:0) + ATP → ADP + H+ + 1,2-dihexadecanoyl-sn-glycerol 3-phosphate in the cytosol. diacylglycerol kinase (n-C16:0) (EC 2.7.1.107), encoded by H059_RS1000000216930.
- 1,2-Diacyl-sn-glycerol (dihexadec-9-enoyl, n-C16:1) + ATP → ADP + H+ + 1,2-dihexadec-9-enoyl-sn-glycerol 3-phosphate in the cytosol. diacylglycerol kinase (n-C16:1) (EC 2.7.1.107), encoded by H059_RS1000000216930.
- 1,2-Diacyl-sn-glycerol (dioctadecanoyl, n-C18:0) + ATP → ADP + H+ + 1,2-dioctadecanoyl-sn-glycerol 3-phosphate in the cytosol. diacylglycerol kinase (n-C18:0) (EC 2.7.1.107), encoded by H059_RS1000000216930.
- 1,2-Diacyl-sn-glycerol (dioctadec-11-enoyl, n-C18:1) + ATP → ADP + H+ + 1,2-dioctadec-11-enoyl-sn-glycerol 3-phosphate in the cytosol. diacylglycerol kinase (n-C18:1) (EC 2.7.1.107), encoded by H059_RS1000000216930.
- sn-Glycero-3-phosphocholine + H2O → Choline + Glycerol 3-phosphate + H+ in the cytosol. Glycerophosphodiester Phosphodiesterase (Glycerophosphocholine) (EC 3.1.4.2, 3.1.4.46), encoded by H059_RS1000000214610 or (H059_RS1000000213810 or H059_RS1000000210515 or H059_RS1000000217670).
- 1,2-Dianteisoheptadecanoyl-sn-glycerol + ATP → ADP + H+ + 1,2-dianteisoheptadecanoyl-sn-glycerol 3-phosphate (14-methyl-hexadecanoyl, anteiso-C17) in the cytosol. anteisoheptadecanoyl-Diacylglycerol kinase (EC 2.7.1.107), encoded by H059_RS1000000216930.
- 1,2-Dianteisopentadecanoyl-sn-glycerol + ATP → ADP + H+ + 1,2-dianteisopentadecanoyl-sn-glycerol 3-phosphate (12-methyl-tetradecanoyl, anteiso-C15) in the cytosol. anteisopentadecanoyl-Diacylglycerol kinase (EC 2.7.1.107), encoded by H059_RS1000000216930.
- 1,2-Diisoheptadecanoyl-sn-glycerol + ATP → ADP + H+ + 1,2-diisoheptadecanoyl-sn-glycerol 3-phosphate (15-methyl-hexadecanoyl, iso-C17) in the cytosol. isoheptadecanoyl-Diacylglycerol kinase (EC 2.7.1.107), encoded by H059_RS1000000216930.
- 1,2-Diisohexadecanoyl-sn-glycerol + ATP → ADP + H+ + 1,2-diisohexadecanoyl-sn-glycerol 3-phosphate (14-methyl-pentadecanoyl, iso-C16) in the cytosol. isohexadecanoyl-Diacylglycerol kinase (EC 2.7.1.107), encoded by H059_RS1000000216930.
- 1,2-Diisopentadecanoyl-sn-glycerol + ATP → ADP + H+ + 1,2-diisopentadecanoyl-sn-glycerol 3-phosphate (13-methyl-tetradecanoyl, iso-C15) in the cytosol. isopentadecanoyl-Diacylglycerol kinase (EC 2.7.1.107), encoded by H059_RS1000000216930.
- 1,2-Diisotetradecanoyl-sn-glycerol + ATP → ADP + H+ + 1,2-diisotetradecanoyl-sn-glycerol 3-phosphate (12-methyl-tridecanoyl, iso-C14) in the cytosol. isotetradecanoyl-Diacylglycerol kinase (EC 2.7.1.107), encoded by H059_RS1000000216930.
- 1-Acyl-sn-glycero-3-phosphoethanolamine (n-C12:0) + H2O → laurate + sn-Glycero-3-phosphoethanolamine + H+ in the cytosol. Lysophospholipase L1 (2-acylglycerophosphoethanolamine, n-C12:0) (EC 3.1.1.5), encoded by H059_RS1000000215525 or H059_RS1000000217910.
- sn-Glycero-3-phosphoethanolamine + H2O → Ethanolamine + Glycerol 3-phosphate + H+ in the cytosol. Glycerophosphodiester phosphodiesterase (Glycerophosphoethanolamine) (EC 3.1.4.46), encoded by H059_RS1000000214610 or (H059_RS1000000210515 or H059_RS1000000213810 or H059_RS1000000217670).
- 1-Acyl-sn-glycero-3-phosphoethanolamine (n-C14:0) + H2O → sn-Glycero-3-phosphoethanolamine + H+ + tetradecanoate (n-C14:0) in the cytosol. Lysophospholipase L1 (2-acylglycerophosphoethanolamine, n-C14:0) (EC 3.1.1.5), encoded by H059_RS1000000215525 or H059_RS1000000217910.
- 1-Acyl-sn-glycero-3-phosphoethanolamine (n-C14:1) + H2O → sn-Glycero-3-phosphoethanolamine + H+ + tetradecenoate (n-C14:1) in the cytosol. Lysophospholipase L1 (2-acylglycerophosphoethanolamine, n-C14:1) (EC 3.1.1.5), encoded by H059_RS1000000217910 or H059_RS1000000215525.
- 1-Acyl-sn-glycero-3-phosphoethanolamine (n-C16:0) + H2O → sn-Glycero-3-phosphoethanolamine + H+ + Hexadecanoate (n-C16:0) in the cytosol. Lysophospholipase L1 (2-acylglycerophosphoethanolamine, n-C16:0) (EC 3.1.1.5), encoded by H059_RS1000000215525 or H059_RS1000000217910.
- 1-Acyl-sn-glycero-3-phosphoethanolamine (n-C16:1) + H2O → sn-Glycero-3-phosphoethanolamine + H+ + Hexadecenoate (n-C16:1) in the cytosol. Lysophospholipase L1 (2-acylglycerophosphoethanolamine, n-C16:1) (EC 3.1.1.5), encoded by H059_RS1000000217910 or H059_RS1000000215525.
- 1-Acyl-sn-glycero-3-phosphoethanolamine (n-C18:0) + H2O → sn-Glycero-3-phosphoethanolamine + H+ + octadecanoate (n-C18:0) in the cytosol. Lysophospholipase L1 (2-acylglycerophosphoethanolamine, n-C18:0) (EC 3.1.1.5), encoded by H059_RS1000000217910 or H059_RS1000000215525.
- 1-Acyl-sn-glycero-3-phosphoethanolamine (n-C18:1) + H2O → sn-Glycero-3-phosphoethanolamine + H+ + octadecenoate (n-C18:1) in the cytosol. Lysophospholipase L1 (2-acylglycerophosphoethanolamine, n-C18:1) (EC 3.1.1.5), encoded by H059_RS1000000217910 or H059_RS1000000215525.
- 1-Acyl-sn-glycero-3-phosphoglycerol (n-C12:0) + H2O → laurate + Glycerophosphoglycerol + H+ in the cytosol. Lysophospholipase L1 (2-acylglycerophosphoglycerol, n-C12:0) (EC 3.1.1.5), encoded by H059_RS1000000215525 or H059_RS1000000217910.
- Glycerophosphoglycerol + H2O → Glycerol 3-phosphate + Glycerol + H+ in the cytosol. Glycerophosphodiester phosphodiesterase (Glycerophosphoglycerol) (EC 3.1.4.46), encoded by H059_RS1000000214610 or (H059_RS1000000213810 or H059_RS1000000210515 or H059_RS1000000217670).
- 1-Acyl-sn-glycero-3-phosphoglycerol (n-C14:0) + H2O → Glycerophosphoglycerol + H+ + tetradecanoate (n-C14:0) in the cytosol. Lysophospholipase L1 (2-acylglycerophosphoglycerol, n-C14:0) (EC 3.1.1.5), encoded by H059_RS1000000217910 or H059_RS1000000215525.
- 1-Acyl-sn-glycero-3-phosphoglycerol (n-C14:1) + H2O → Glycerophosphoglycerol + H+ + tetradecenoate (n-C14:1) in the cytosol. Lysophospholipase L1 (2-acylglycerophosphoglycerol, n-C14:1) (EC 3.1.1.5), encoded by H059_RS1000000215525 or H059_RS1000000217910.
- 1-Acyl-sn-glycero-3-phosphoglycerol (n-C16:0) + H2O → Glycerophosphoglycerol + H+ + Hexadecanoate (n-C16:0) in the cytosol. Lysophospholipase L1 (2-acylglycerophosphoglycerol, n-C16:0) (EC 3.1.1.5), encoded by H059_RS1000000217910 or H059_RS1000000215525.
- 1-Acyl-sn-glycero-3-phosphoglycerol (n-C16:1) + H2O → Glycerophosphoglycerol + H+ + Hexadecenoate (n-C16:1) in the cytosol. Lysophospholipase L1 (2-acylglycerophosphoglycerol, n-C16:1) (EC 3.1.1.5), encoded by H059_RS1000000215525 or H059_RS1000000217910.
- 1-Acyl-sn-glycero-3-phosphoglycerol (n-C18:0) + H2O → Glycerophosphoglycerol + H+ + octadecanoate (n-C18:0) in the cytosol. Lysophospholipase L1 (2-acylglycerophosphoglycerol, n-C18:0) (EC 3.1.1.5), encoded by H059_RS1000000215525 or H059_RS1000000217910.
- 1-Acyl-sn-glycero-3-phosphoglycerol (n-C18:1) + H2O → Glycerophosphoglycerol + H+ + octadecenoate (n-C18:1) in the cytosol. Lysophospholipase L1 (2-acylglycerophosphoglycerol, n-C18:1) (EC 3.1.1.5), encoded by H059_RS1000000215525 or H059_RS1000000217910.
- 2-dodecanoyl-sn-glycerol 3-phosphate + H2O → laurate + Glycerol 3-phosphate + 2 H+ in the cytosol. Lysophospholipase L2 (2-acylglycerophosphotidate, n-C12:0) (EC 3.1.1.5), encoded by H059_RS1000000217910 or H059_RS1000000215525.
- 2-tetradecanoyl-sn-glycerol 3-phosphate + H2O → Glycerol 3-phosphate + 2 H+ + tetradecanoate (n-C14:0) in the cytosol. Lysophospholipase L2 (2-acylglycerophosphotidate, n-C14:0) (EC 3.1.1.5), encoded by H059_RS1000000217910 or H059_RS1000000215525.
- 2-tetradec-7-enoyl-sn-glycerol 3-phosphate + H2O → Glycerol 3-phosphate + 2 H+ + tetradecenoate (n-C14:1) in the cytosol. Lysophospholipase L2 (2-acylglycerophosphotidate, n-C14:1) (EC 3.1.1.5), encoded by H059_RS1000000215525 or H059_RS1000000217910.
- 2-hexadecanoyl-sn-glycerol 3-phosphate + H2O → Glycerol 3-phosphate + 2 H+ + Hexadecanoate (n-C16:0) in the cytosol. Lysophospholipase L2 (2-acylglycerophosphotidate, n-C16:0) (EC 3.1.1.5), encoded by H059_RS1000000217910 or H059_RS1000000215525.
- 2-hexadec-9-enoyl-sn-glycerol 3-phosphate + H2O → Glycerol 3-phosphate + 2 H+ + Hexadecenoate (n-C16:1) in the cytosol. Lysophospholipase L2 (2-acylglycerophosphotidate, n-C16:1) (EC 3.1.1.5), encoded by H059_RS1000000215525 or H059_RS1000000217910.
- 2-octadecanoyl-sn-glycerol 3-phosphate + H2O → Glycerol 3-phosphate + 2 H+ + octadecanoate (n-C18:0) in the cytosol. Lysophospholipase L2 (2-acylglycerophosphotidate, n-C18:0) (EC 3.1.1.5), encoded by H059_RS1000000215525 or H059_RS1000000217910.
- 2-octadec-11-enoyl-sn-glycerol 3-phosphate + H2O → Glycerol 3-phosphate + 2 H+ + octadecenoate (n-C18:1) in the cytosol. Lysophospholipase L2 (2-acylglycerophosphotidate, n-C18:1) (EC 3.1.1.5), encoded by H059_RS1000000215525 or H059_RS1000000217910.
- 2-Acyl-sn-glycero-3-phosphoethanolamine (n-C12:0) + H2O → laurate + sn-Glycero-3-phosphoethanolamine + H+ in the cytosol. Lysophospholipase L2 (2-acylglycerophosphoethanolamine, n-C12:0) (EC 3.1.1.5), encoded by H059_RS1000000217910 or H059_RS1000000215525.
- 2-Acyl-sn-glycero-3-phosphoethanolamine (n-C14:0) + H2O → sn-Glycero-3-phosphoethanolamine + H+ + tetradecanoate (n-C14:0) in the cytosol. Lysophospholipase L2 (2-acylglycerophosphoethanolamine, n-C14:0) (EC 3.1.1.5), encoded by H059_RS1000000215525 or H059_RS1000000217910.
- 2-Acyl-sn-glycero-3-phosphoethanolamine (n-C14:1) + H2O → sn-Glycero-3-phosphoethanolamine + H+ + tetradecenoate (n-C14:1) in the cytosol. Lysophospholipase L2 (2-acylglycerophosphoethanolamine, n-C14:1) (EC 3.1.1.5), encoded by H059_RS1000000215525 or H059_RS1000000217910.
- 2-Acyl-sn-glycero-3-phosphoethanolamine (n-C16:0) + H2O → sn-Glycero-3-phosphoethanolamine + H+ + Hexadecanoate (n-C16:0) in the cytosol. Lysophospholipase L2 (2-acylglycerophosphoethanolamine, n-C16:0) (EC 3.1.1.5), encoded by H059_RS1000000217910 or H059_RS1000000215525.
- 2-Acyl-sn-glycero-3-phosphoethanolamine (n-C16:1) + H2O → sn-Glycero-3-phosphoethanolamine + H+ + Hexadecenoate (n-C16:1) in the cytosol. Lysophospholipase L2 (2-acylglycerophosphoethanolamine, n-C16:1) (EC 3.1.1.5), encoded by H059_RS1000000217910 or H059_RS1000000215525.
- 2-Acyl-sn-glycero-3-phosphoethanolamine (n-C18:0) + H2O → sn-Glycero-3-phosphoethanolamine + H+ + octadecanoate (n-C18:0) in the cytosol. Lysophospholipase L2 (2-acylglycerophosphoethanolamine, n-C18:0) (EC 3.1.1.5), encoded by H059_RS1000000217910 or H059_RS1000000215525.
- 2-Acyl-sn-glycero-3-phosphoethanolamine (n-C18:1) + H2O → sn-Glycero-3-phosphoethanolamine + H+ + octadecenoate (n-C18:1) in the cytosol. Lysophospholipase L2 (2-acylglycerophosphoethanolamine, n-C18:1) (EC 3.1.1.5), encoded by H059_RS1000000217910 or H059_RS1000000215525.
- 2-Acyl-sn-glycero-3-phosphoglycerol (n-C12:0) + H2O → laurate + Glycerophosphoglycerol + H+ in the cytosol. Lysophospholipase L2 (2-acylglycerophosphoglycerol, n-C12:0) (EC 3.1.1.5), encoded by H059_RS1000000217910 or H059_RS1000000215525.
- 2-Acyl-sn-glycero-3-phosphoglycerol (n-C14:0) + H2O → Glycerophosphoglycerol + H+ + tetradecanoate (n-C14:0) in the cytosol. Lysophospholipase L2 (2-acylglycerophosphoglycerol, n-C14:0) (EC 3.1.1.5), encoded by H059_RS1000000217910 or H059_RS1000000215525.
- 2-Acyl-sn-glycero-3-phosphoglycerol (n-C14:1) + H2O → Glycerophosphoglycerol + H+ + tetradecenoate (n-C14:1) in the cytosol. Lysophospholipase L2 (2-acylglycerophosphoglycerol, n-C14:1) (EC 3.1.1.5), encoded by H059_RS1000000217910 or H059_RS1000000215525.
- 2-Acyl-sn-glycero-3-phosphoglycerol (n-C16:0) + H2O → Glycerophosphoglycerol + H+ + Hexadecanoate (n-C16:0) in the cytosol. Lysophospholipase L2 (2-acylglycerophosphoglycerol, n-C16:0) (EC 3.1.1.5), encoded by H059_RS1000000215525 or H059_RS1000000217910.
- 2-Acyl-sn-glycero-3-phosphoglycerol (n-C16:1) + H2O → Glycerophosphoglycerol + H+ + Hexadecenoate (n-C16:1) in the cytosol. Lysophospholipase L2 (2-acylglycerophosphoglycerol, n-C16:1) (EC 3.1.1.5), encoded by H059_RS1000000215525 or H059_RS1000000217910.
- 2-Acyl-sn-glycero-3-phosphoglycerol (n-C18:0) + H2O → Glycerophosphoglycerol + H+ + octadecanoate (n-C18:0) in the cytosol. Lysophospholipase L2 (2-acylglycerophosphoglycerol, n-C18:0) (EC 3.1.1.5), encoded by H059_RS1000000217910 or H059_RS1000000215525.
- 2-Acyl-sn-glycero-3-phosphoglycerol (n-C18:1) + H2O → Glycerophosphoglycerol + H+ + octadecenoate (n-C18:1) in the cytosol. Lysophospholipase L2 (2-acylglycerophosphoglycerol, n-C18:1) (EC 3.1.1.5), encoded by H059_RS1000000215525 or H059_RS1000000217910.